One subsystem of filtered-Reactions.tbl (DriesClose/Validation-PaRMMoSaHN), a genome-scale metabolic model of an organism or community that the file does not name: 10 reactions and 4 genes.

- H+ + H2CO3 <-> H2O + CO2 in the cytosol. carbonate hydro-lyase (carbon-dioxide-forming) (EC 4.2.1.1), no gene assigned.
- 2-Oxoglutarate + L-Alanine <-> Pyruvate + L-Glutamate in the cytosol. L-Alanine:2-oxoglutarate aminotransferase (EC 2.6.1.2), encoded by KDHFCO_00920.
- 2-Oxoglutarate + L-Aspartate <-> L-Glutamate + Oxaloacetate in the cytosol. L-Aspartate:2-oxoglutarate aminotransferase (EC 2.6.1.1), encoded by KDHFCO_00365 or KDHFCO_00920 or KDHFCO_10455.
- 2-Oxoglutarate + L-Phenylalanine <-> L-Glutamate + Phenylpyruvate in the cytosol. L-Phenylalanine:2-oxoglutarate aminotransferase (EC 2.6.1.1, 2.6.1.57, 2.6.1.27), encoded by KDHFCO_00365 or KDHFCO_00920 or KDHFCO_10455.
- 2-Oxoglutarate + L-Tyrosine <-> L-Glutamate + p-hydroxyphenylpyruvate in the cytosol. L-Tyrosine:2-oxoglutarate aminotransferase (EC 2.6.1.1), encoded by KDHFCO_00365 or KDHFCO_00920 or KDHFCO_10455.
- 2-Oxoglutarate + L-Cysteine <-> L-Glutamate + Mercaptopyruvate in the cytosol. L-Cysteine:2-oxoglutarate aminotransferase (EC 2.6.1.1), encoded by KDHFCO_00365 or KDHFCO_00920 or KDHFCO_10455.
- 2-Oxoglutarate + L-Cysteate <-> L-Glutamate + 3-Sulfopyruvate in the cytosol. L-Cysteate:2-oxoglutarate aminotransferase (EC 2.6.1.1), encoded by KDHFCO_00365 or KDHFCO_00920 or KDHFCO_10455.
- 2-Oxoglutarate + 3-Sulfinoalanine <-> L-Glutamate + 3-Sulfinopyruvate in the cytosol. 3-Sulfino-L-alanine:2-oxoglutarate aminotransferase (EC 2.6.1.1), encoded by KDHFCO_00365 or KDHFCO_00920 or KDHFCO_10455.
- 2-Oxoglutarate + (2S,4R)-2-amino-4-hydroxypentanedioate <-> L-Glutamate + (2R)-2-hydroxy-4-oxopentanedioate in the cytosol. L-erythro-4-Hydroxyglutamate:2-oxoglutarate aminotransferase (EC 2.6.1.1), encoded by KDHFCO_00365 or KDHFCO_00920 or KDHFCO_10455.
- H+ + Oxaloacetate -> CO2 + Pyruvate in the cytosol. oxaloacetate carboxy-lyase (pyruvate-forming) (EC 1.1.1.38), encoded by KDHFCO_03370.

Genes: KDHFCO_03370, KDHFCO_00920, KDHFCO_00365, KDHFCO_10455

Subsystem: C4 photosynthetic carbon assimilation cycle, PEPCK type